A KEGG organism pathway
Organism: Ehrlichia chaffeensis West Paces (Prokaryotes > Bacteria > Alphaproteobacteria > Ehrlichia)
Genes are placed on KEGG's reference pathway by orthology. The organism may not use every step.

Reactions
  D-Glutamine => D-Glutamate. D-Glutamine + H2O <=> D-Glutamate + Ammonia (R01579, EC 3.5.1.2). Catalysed by phosphoribosylformylglycinamidine synthase subunit PurQ / glutaminase: ECHWP_0302.
  LL-2,6-Diaminoheptanedioate <=> meso-2,6-Diaminoheptanedioate (R02735, EC 5.1.1.7). Catalysed by diaminopimelate epimerase: dapF (ECHWP_1002).
  meso-2,6-Diaminoheptanedioate => L-Lysine. meso-2,6-Diaminoheptanedioate <=> L-Lysine + CO2 (R00451, EC 4.1.1.20). Catalysed by diaminopimelate decarboxylase: lysA (ECHWP_0417).

Name of this pathway: D-Amino acid metabolism - Ehrlichia chaffeensis West Paces
KEGG pathway echp00470
Class: Metabolism > Metabolism of other amino acids
